Thiamine metabolism in Lactobacillus gasseri
Subsystem of Lactobacillus gasseri 202-4 (Tjmoutinho/Lactobacillus), a genome-scale metabolic model of Lactobacillus gasseri. It holds 6 reactions and 5 genes.
The model file names no subsystems; reactions are grouped by the subsystem or pathway that their identifiers have in BiGG, VMH, KEGG or MetaCyc, so a group may be only a fragment of its pathway.

- ATP + Thiamin <=> AMP + TPP + H+ in the cytosol. ATP:thiamine diphosphotransferase (EC 2.7.6.2), encoded by 630527_._3_._peg_._78.
- ATP + H+ + Thiamine phosphate <=> ADP + TPP in the cytosol. ATP:thiamin-phosphate phosphotransferase (EC 2.7.4.16), encoded by 630527_._3_._peg_._1666.
- H2O + Thiamin => H+ + Toxopyrimidine + 4-Methyl-5--2-hydroxyethyl-thiazole in the cytosol. Thiamin hydrolase (EC 3.5.99.2), encoded by 630527_._3_._peg_._258.
- ATP + Toxopyrimidine <=> ADP + H+ + 4-Amino-5-phosphomethyl-2-methylpyrimidine in the cytosol. ATP:4-amino-5-hydroxymethyl-2-methylpyrimidine 5-phosphotransferase (EC 2.7.1.49), encoded by 630527_._3_._peg_._977.
- ATP + H+ + 4-Amino-5-phosphomethyl-2-methylpyrimidine <=> ADP + 4-Amino-2-methyl-5-diphosphomethylpyrimidine in the cytosol. ATP:4-amino-2-methyl-5-phosphomethylpyrimidine phosphotransferase (EC 2.7.4.7), encoded by 630527_._3_._peg_._977.
- Pyruvate + H+ + Glyceraldehyde3-phosphate => CO2 + 1-deoxy-D-xylulose5-phosphate in the cytosol. 1-Deoxy-D-xylulose-5-phosphate pyruvate-lyase (carboxylating) (EC 2.2.1.7), encoded by 630527_._3_._peg_._652.